AGORA2 Treponema socranskii subsp socranskii VPI DR56BR1116 ATCC 35536: Lysine metabolism
Organism: Treponema socranskii subsp socranskii VPI DR56BR1116 ATCC 35536
6 reactions and 2 genes.

- LL-2,6-Diaminoheptanedioate + 2-Oxoglutarate <=> L-glutamate + Water + proton + 2,3,4,5-Tetrahydrodipicolinate in the cytosol. L,L-diaminopimelate aminotransferase (EC 2.6.1.83), encoded by HMPREF1325_RS07555.
- Water + proton + 2,3,4,5-Tetrahydrodipicolinate => L-2-Amino-6-oxopimelate in the cytosol. 2,3,4,5-Tetrahydrodipicolinate conversion to L-2-Amino-6-oxopimelate (spontaneous), no gene assigned.
- L-2-Amino-6-oxopimelate => Water + proton + 2,3,4,5-Tetrahydrodipicolinate in the cytosol. L-2-Amino-6-oxopimelate conversion to 2,3,4,5-Tetrahydrodipicolinate (spontaneous), no gene assigned.
- meso-2,6-Diaminoheptanedioate + proton => Carbon dioxide + L-lysine in the cytosol. diaminopimelate decarboxylase (EC 4.1.1.20), encoded by HMPREF1325_RS05190.
- L-Aspartate 4-semialdehyde + Pyruvate => 2,3-Dihydrodipicolinate + 2 Water + proton in the cytosol. dihydrodipicolinate synthase (EC 4.3.3.7), no gene assigned.
- 2,3-Dihydrodipicolinate + proton + Nicotinamide adenine dinucleotide phosphate - reduced => Nicotinamide adenine dinucleotide phosphate + 2,3,4,5-Tetrahydrodipicolinate in the cytosol. dihydrodipicolinate reductase (NADPH) (EC 1.3.1.26), no gene assigned.

Genes: HMPREF1325_RS07555, HMPREF1325_RS05190